PS_utrecht_gapfilled_RCH2-fructose (NJPBioInfoProjects/bf768_final_project_psimiae_database): Transport, Inner Membrane
Organism: an organism or community that the file does not name
12 reactions and 10 genes.
The model file names no subsystems; reactions are grouped by the subsystem or pathway that their identifiers have in BiGG, VMH, KEGG or MetaCyc, so a group may be only a fragment of its pathway.

1. acetate reversible transport via proton symport, EC 2.A.1.13.-
   Acetate [cytosol] + H+ [cytosol] -> Acetate [extracellular space] + H+ [extracellular space]

2. nonpolar-amino-acid-transporting ATPase, EC 3.6.3.22
   H2O [cytosol] + ATP [cytosol] + L-Methionine [extracellular space] -> ADP [cytosol] + Phosphate [cytosol] + L-Methionine [cytosol] + H+ [cytosol]
   Genes: (PS417_01005 and PS417_00350 and PS417_01070) or (PS417_25300 and PS417_00360 and PS417_08075)

3. ATP phosphohydrolase (polar-amino-acid-importing), EC 3.6.3.21
   H2O [cytosol] + ATP [cytosol] + L-Histidine [extracellular space] -> ADP [cytosol] + Phosphate [cytosol] + H+ [cytosol] + L-Histidine [cytosol]
   Genes: PS417_01730

4. cytosine transport in via proton symport
   H+ [extracellular space] + Cytosine [extracellular space] <-> H+ [cytosol] + Cytosine [cytosol]
   Genes: PS417_09810

5. Transport of a-ketoglutarate, extracellular, EC 2.A.1.6.-
   2-Oxoglutarate [extracellular space] + H+ [extracellular space] <-> 2-Oxoglutarate [cytosol] + H+ [cytosol]
   Genes: PS417_06725

6. nonpolar-amino-acid-transporting ATPase, EC 3.6.3.22
   H2O [cytosol] + ATP [cytosol] + L-Valine [extracellular space] -> ADP [cytosol] + Phosphate [cytosol] + H+ [cytosol] + L-Valine [cytosol]
   Genes: PS417_16775

7. L-valine transport in via proton symport
   L-Valine [extracellular space] + H+ [extracellular space] <-> H+ [cytosol] + L-Valine [cytosol]

8. L-asparagine transport in via proton symport
   L-Asparagine [extracellular space] + H+ [extracellular space] <-> H+ [cytosol] + L-Asparagine [cytosol]

9. Transport of putrescine, extracellular
   H+ [extracellular space] + Putrescine [extracellular space] <-> H+ [cytosol] + Putrescine [cytosol]

10. glycine transport in/out via proton symport, EC 2.A.3.1.-
   H+ [extracellular space] + Glycine [extracellular space] <-> H+ [cytosol] + Glycine [cytosol]

11. THRt2
   L-Threonine [extracellular space] + H+ [extracellular space] <-> L-Threonine [cytosol] + H+ [cytosol]

12. Cob(1)alamin transport via ABC system (periplasm), EC 3.6.3.33
   Cbl [extracellular space] + ATP [cytosol] + H2O [cytosol] <-> Cbl [cytosol] + H+ [cytosol] + ADP [cytosol] + Phosphate [cytosol]

Genes: PS417_01005, PS417_00350, PS417_01070, PS417_25300, PS417_00360, PS417_08075, PS417_01730, PS417_09810, PS417_06725, PS417_16775